flavin biosynthesis I (bacteria and plants) in an organism or community that the file does not name
Subsystem of filtered-Reactions.tbl (DriesClose/Validation-PaRMMoSaHN), a genome-scale metabolic model of an organism or community that the file does not name. It holds 9 reactions and 5 genes.

- 3 H2O + GTP => PPi + 3 H+ + Formate + 2,5-Diamino-6-(5'-phosphoribosylamino)-4-pyrimidineone in the cytosol. GTP 7,8-8,9-dihydrolase (diphosphate-forming) (EC 3.5.4.25), encoded by KDHFCO_07945.
- H2O + H+ + 2,5-Diamino-6-(5'-phosphoribosylamino)-4-pyrimidineone => NH3 + 5-Amino-6--5-phosphoribosylaminouracil in the cytosol. 2,5-Diamino-6-hydroxy-4-(5-phosphoribosylamino)-pyrimidine 2-aminohydrolase (EC 3.5.4.26), encoded by KDHFCO_07955.
- NADP + 5-Amino-6--5-phosphoribitylaminouracil <=> H+ + NADPH + 5-Amino-6--5-phosphoribosylaminouracil in the cytosol. 5-amino-6-(5-phosphoribitylamino)uracil:NADP+ 1'-oxidoreductase (EC 1.1.1.193), encoded by KDHFCO_07955.
- D-Ribulose5-phosphate => H+ + Formate + 3-4-dihydroxy-2-butanone4-phosphate in the cytosol. D-ribulose 5-phosphate formate-lyase (L-3,4-dihydroxybutan-2-one 4-phosphate-forming) (EC 4.1.99.12), encoded by KDHFCO_07945.
- 4--1-D-Ribitylamino-5-aminouracil + 3-4-dihydroxy-2-butanone4-phosphate <=> 2 H2O + Phosphate + H+ + 6-7-Dimethyl-8--1-D-ribityllumazine in the cytosol. 5-amino-6-(D-ribitylamino)uracil butanedionetransferase (EC 2.5.1.78), encoded by KDHFCO_07940.
- H+ + 2 6-7-Dimethyl-8--1-D-ribityllumazine => Riboflavin + 4--1-D-Ribitylamino-5-aminouracil in the cytosol. 6,7-Dimethyl-8-(1-D-ribityl)lumazine:6,7-dimethyl-8-(1-D-ribityl)lumazine 2,3-butanediyltransferase (EC 2.5.1.9), encoded by KDHFCO_07950.
- Riboflavin + ATP => H+ + ADP + FMN in the cytosol. ATP:riboflavin 5'-phosphotransferase (EC 2.7.1.26), encoded by KDHFCO_07465.
- ATP + FMN <=> PPi + FAD in the cytosol. ATP:FMN adenylyltransferase (EC 2.7.7.2), encoded by KDHFCO_07465.
- H2O + H+ + 2,5-diamino-6-ribitylamino-4(3H)-pyrimidinone 5'-phosphate => NH3 + 5-Amino-6--5-phosphoribitylaminouracil in the cytosol. 2,5-diamino-6-ribitylamino-4(3H)-pyrimidinone 5'-phosphate deaminase (EC 3.5.4.26), encoded by KDHFCO_07955.